L_lactis_NZ9000 (DriesClose/Validation-PaRMMoSaHN): cellulose degradation II (fungi)
Organism: an organism or community that the file does not name
16 reactions and 7 genes.

1. cellobiose glucohydrolase, EC 3.2.1.21
   H2O + CELB → 2 beta-D-Glucose  (cytosol)
   Genes: KDHFCO_01005 or KDHFCO_02295 or KDHFCO_03965 or KDHFCO_05495 or KDHFCO_07585 or KDHFCO_07590 or KDHFCO_09030

2. cellobiose glucohydrolase, EC 3.2.1.21
   H2O + CELB → 2 D-Glucose  (cytosol)
   Genes: KDHFCO_01005 or KDHFCO_02295 or KDHFCO_03965 or KDHFCO_05495 or KDHFCO_07585 or KDHFCO_07590 or KDHFCO_09030

3. beta-glucosidase (methyl-alpha-D-glucoside), EC 3.2.1.21
   H2O + alpha-Methyl-D-glucoside ⇌ D-Glucose + Methanol  (cytosol)
   Genes: KDHFCO_01005 or KDHFCO_02295 or KDHFCO_03965 or KDHFCO_05495 or KDHFCO_07585 or KDHFCO_07590 or KDHFCO_09030

4. beta-glucosidase, EC 3.2.1.21
   H2O + beta-Methylglucoside ⇌ D-Glucose + Methanol  (cytosol)
   Genes: KDHFCO_01005 or KDHFCO_02295 or KDHFCO_03965 or KDHFCO_05495 or KDHFCO_07585 or KDHFCO_07590 or KDHFCO_09030

5. beta-D-Glucosyl-2-coumarinate glucohydrolase, EC 3.2.1.21
   H2O + beta-D-Glucosyl-2-coumarinate → D-Glucose + 2-Coumarinate  (cytosol)
   Genes: KDHFCO_01005 or KDHFCO_02295 or KDHFCO_03965 or KDHFCO_05495 or KDHFCO_07585 or KDHFCO_07590 or KDHFCO_09030

6. D-Glucoside glucohydrolase, EC 3.2.1.21
   H2O + D-Glucoside → D-Glucose + ROH  (cytosol)
   Genes: KDHFCO_01005 or KDHFCO_02295 or KDHFCO_03965 or KDHFCO_05495 or KDHFCO_07585 or KDHFCO_07590 or KDHFCO_09030

7. Cyanoglycoside glucohydrolase, EC 3.2.1.21
   H2O + Cyanoglycoside → D-Glucose + Cyanohydrin  (cytosol)
   Genes: KDHFCO_01005 or KDHFCO_02295 or KDHFCO_03965 or KDHFCO_05495 or KDHFCO_07585 or KDHFCO_07590 or KDHFCO_09030

8. cellobiose glucohydrolase, EC 3.2.1.21
   H2O + beta-Cellobiose → 2 beta-D-Glucose  (cytosol)
   Genes: KDHFCO_01005 or KDHFCO_02295 or KDHFCO_03965 or KDHFCO_05495 or KDHFCO_07585 or KDHFCO_07590 or KDHFCO_09030

9. cellobiose glucohydrolase, EC 3.2.1.21
   H2O + alpha-Cellobiose → 2 ALPHA-D-GLUCOSE  (cytosol)
   Genes: KDHFCO_01005 or KDHFCO_02295 or KDHFCO_03965 or KDHFCO_05495 or KDHFCO_07585 or KDHFCO_07590 or KDHFCO_09030

10. Cyanoglycoside glucohydrolase, EC 3.2.1.21
   H2O + Cyanoglycoside → beta-D-Glucose + Cyanohydrin  (cytosol)
   Genes: KDHFCO_01005 or KDHFCO_02295 or KDHFCO_03965 or KDHFCO_05495 or KDHFCO_07585 or KDHFCO_07590 or KDHFCO_09030

11. Cyanoglycoside glucohydrolase, EC 3.2.1.21
   H2O + Cyanoglycoside → Cyanohydrin + ALPHA-D-GLUCOSE  (cytosol)
   Genes: KDHFCO_01005 or KDHFCO_02295 or KDHFCO_03965 or KDHFCO_05495 or KDHFCO_07585 or KDHFCO_07590 or KDHFCO_09030

12. beta-D-Glucosyl-2-coumarinate glucohydrolase, EC 3.2.1.21
   H2O + beta-D-Glucosyl-2-coumarinate → beta-D-Glucose + 2-Coumarinate  (cytosol)
   Genes: KDHFCO_01005 or KDHFCO_02295 or KDHFCO_03965 or KDHFCO_05495 or KDHFCO_07585 or KDHFCO_07590 or KDHFCO_09030

13. beta-D-Glucosyl-2-coumarinate glucohydrolase, EC 3.2.1.21
   H2O + beta-D-Glucosyl-2-coumarinate → 2-Coumarinate + ALPHA-D-GLUCOSE  (cytosol)
   Genes: KDHFCO_01005 or KDHFCO_02295 or KDHFCO_03965 or KDHFCO_05495 or KDHFCO_07585 or KDHFCO_07590 or KDHFCO_09030

14. 1,4-beta-D-Glucan glucohydrolase, EC 3.2.1.21
   H2O + Cellulose → beta-D-Glucose  (cytosol)
   Genes: KDHFCO_01005 or KDHFCO_02295 or KDHFCO_03965 or KDHFCO_05495 or KDHFCO_07585 or KDHFCO_07590 or KDHFCO_09030

15. Exo-cellobiohydrolase, EC 3.2.1.91
   H2O + Cellotetraose → 2 CELB  (extracellular space)
   Genes: KDHFCO_01005 or KDHFCO_02295 or KDHFCO_03965 or KDHFCO_05495 or KDHFCO_07585 or KDHFCO_09030

16. Extracellular cellulose degradation, EC 3.2.1.21
   499 H2O + Cellulose-e0 → 500 D-Glucose  (extracellular space)
   Genes: KDHFCO_01005 or KDHFCO_02295 or KDHFCO_03965 or KDHFCO_05495 or KDHFCO_07585 or KDHFCO_07590 or KDHFCO_09030